One subsystem of Published model iMM904, a genome-scale metabolic model of Saccharomyces cerevisiae S288C: 4 reactions and 2 genes.
The model file names no subsystems; reactions are grouped by the subsystem or pathway that their identifiers have in BiGG, VMH, KEGG or MetaCyc, so a group may be only a fragment of its pathway.

- L Aspartate + ATP → 4 Phospho L aspartate + ADP in the cytosol. aspartate kinase irreversible, encoded by HOM3.
- L 2 Amino 3 oxobutanoate + Coenzyme A → Acetyl CoA + Glycine in the cytosol. glycine C acetyltransferase irreversible, no gene assigned.
- L Allo threonine → Acetaldehyde + Glycine in the cytosol. L allo Threonine Aldolase, encoded by GLY1.
- L Threonine → Acetaldehyde + Glycine in the cytosol. Threonine aldolase, encoded by GLY1.

Genes: HOM3, GLY1

Subsystem: Glycine, serine, alanine, and threonine metabolism